iMA1267 (SBGlab/SBG_GEMs): Starch and sucrose metabolism
Organism: an organism or community that the file does not name
6 reactions and 4 genes.
The model file names no subsystems; reactions are grouped by the subsystem or pathway that their identifiers have in BiGG, VMH, KEGG or MetaCyc, so a group may be only a fragment of its pathway.

1. maltosyltransferase 4 units specific
   2 Maltose 1 phosphate -> glycogen 4 units linear glucan + 2 Phosphate  (cytosol)
   Genes: ORM45061.1

2. 1 4 alpha glucan branching enzyme glyg4n bglyg4n
   glycogen 4 units linear glucan -> branching glycogen 4 units  (cytosol)
   Genes: ORM45063.1

3. glycogen phosphorylase 4 units
   branching glycogen 4 units + 4 Phosphate -> 4 D Glucose 1 phosphate  (cytosol)
   Genes: ORM48272.1

4. glycogen debranching enzyme bglyg4n glyg4n
   branching glycogen 4 units -> glycogen 4 units linear glucan  (cytosol)
   Genes: ORM45067.1

5. glycogen phosphorylase 4 units
   glycogen 4 units linear glucan + 4 Phosphate -> 4 D Glucose 1 phosphate  (cytosol)
   Genes: ORM48272.1

6. isoamylase
   branching glycogen 4 units + H2O -> Maltotetraose  (cytosol)
   Genes: ORM45067.1

Genes: ORM45063.1, ORM48272.1, ORM45067.1, ORM45061.1